# De Novo Triacylglycerol Biosynthesis TG(18:1(11Z)/22:5(4Z,7Z,10Z,13Z,16Z)/20:4(5Z,8Z,11Z,14Z)) (SMP0022019, PW022894)

Organism: Homo sapiens
Category: Metabolite Pathway / Metabolic

## Description
A triglyceride (TG, triacylglycerol, TAG, or triacylglyceride) is an ester derived from glycerol and three fatty acids. Triglycerides are the main constituents of body fat in humans and other animals, as well as vegetable fat. They are also present in the blood to enable the bidirectional transference of adipose fat and blood glucose from the liver, and are a major component of human skin oils. (Wikipedia) De novo biosynthesis of triglycerides is also known as the phosphatidic acid pathway, and it is mainly associated with the liver and adipose tissue. All membrane-localized enzymes are coloured dark green in the image. First, dihydroxyacetone phosphate (or glycerone phosphate) from glycolysis is used by the cytosolic enzyme glycerol-3-phosphate dehydrogenase [NAD(+)] to synthesize sn-glycerol 3-phosphate. Second, the mitochondrial outer membrane enzyme glycerol-3-phosphate acyltransferase esterifies an acyl-group to the sn-1 position of sn-glycerol 3-phosphate to form 1-acyl-sn-glycerol 3-phosphate (lysophosphatidic acid or LPA). The next three steps are localized to the endoplasmic reticulum membrane. The enzyme 1-acyl-sn-glycerol-3-phosphate acyltransferase converts LPA into phosphatidic acid (1,2-diacyl-sn-glycerol 3-phosphate) by esterifying an acyl-group to the sn-2 position of the glycerol backbone. Next, magnesium-dependent phosphatidate phosphatase catalyzes the conversion of phosphatidic acid into diacylglycerol. Last, the enzyme diacylglycerol O-acyltransferase synthesizes triacylglycerol from diacylglycerol and a fatty acyl-CoA.

## Reactions and transport
1. NADH + Dihydroxyacetone phosphate + Hydrogen Ion => NAD + Glycerol 3-phosphate; catalyst: Glycerol-3-phosphate dehydrogenase [NAD(+)], cytoplasmic (GPD1)
2. Glycerol 3-phosphate + cis-Vaccenoyl-CoA => Coenzyme A + LPA(18:1(11Z)/0:0); catalyst: Glycerol-3-phosphate acyltransferase 1, mitochondrial (GPAM)
3. Osbondoyl-CoA + LPA(18:1(11Z)/0:0) => Coenzyme A + PA(18:1(11Z)/22:5(4Z,7Z,10Z,13Z,16Z)); catalyst: 1-acyl-sn-glycerol-3-phosphate acyltransferase alpha (AGPAT1)
4. Water + PA(18:1(11Z)/22:5(4Z,7Z,10Z,13Z,16Z)) => DG(18:1(11Z)/22:5(4Z,7Z,10Z,13Z,16Z)/0:0) + Phosphate; catalyst: Phosphatidate phosphatase LPIN1 (LPIN1)
5. DG(18:1(11Z)/22:5(4Z,7Z,10Z,13Z,16Z)/0:0) + Arachidonyl-CoA => TG(18:1(11Z)/22:5(4Z,7Z,10Z,13Z,16Z)/20:4(5Z,8Z,11Z,14Z)) + Coenzyme A; catalyst: Diacylglycerol O-acyltransferase 1 (DGAT1)

## Linked pathways
Glycolysis via Dihydroxyacetone phosphate

## Proteins
Glycerol-3-phosphate acyltransferase 1, mitochondrial (GPAM, Q9HCL2); Glycerol-3-phosphate dehydrogenase [NAD(+)], cytoplasmic (GPD1, P21695); 1-acyl-sn-glycerol-3-phosphate acyltransferase alpha (AGPAT1, Q99943); Diacylglycerol O-acyltransferase 1 (DGAT1, O75907); Phosphatidate phosphatase LPIN1 (LPIN1, Q14693)

## Metabolites
Arachidonyl-CoA; Coenzyme A; DG(18:1(11Z)/22:5(4Z,7Z,10Z,13Z,16Z)/0:0); Dihydroxyacetone phosphate; Glycerol 3-phosphate; Hydrogen Ion; LPA(18:1(11Z)/0:0); NAD; NADH; Osbondoyl-CoA; PA(18:1(11Z)/22:5(4Z,7Z,10Z,13Z,16Z)); Phosphate; TG(18:1(11Z)/22:5(4Z,7Z,10Z,13Z,16Z)/20:4(5Z,8Z,11Z,14Z)); Water; cis-Vaccenoyl-CoA

## References
PMID 18238778, PMID 21873652, PMID 16214399, PMID 8944226, PMID 24549054, PMID 7772607, PMID 14702039, PMID 17974005